Path2Models BMID000000140867: Valine, leucine and isoleucine biosynthesis
Organism: Gluconobacter oxydans (strain 621H)
24 reactions and 19 genes.
The model assigns no subsystems; reactions are grouped by the KEGG pathway of their KEGG reaction, so a group may be only a fragment of its pathway. Arrows are two-way because the pipeline did not curate directions.

- H2O + citraconate(2-) <=> D-erythro-3-methylmalate(2-) in the intracellular. R03898 (EC 4.2.1.35), encoded by GOX0192 or GOX0193.
- NADH(2-) + CO(2) + 2-oxobutanoate <=> D-erythro-3-methylmalate(2-) + NAD(+) in the intracellular. (2R,3S)-3-methylmalate:NAD+ oxidoreductase (EC 1.1.1.85, 1.1.1.n5), encoded by GOX0191.
- H(+) + NADH(2-) + (2S)-2-isopropyl-3-oxosuccinate(2-) <=> NAD(+) + (2R,3S)-3-isopropylmalate(2-) in the intracellular. 3-Isopropylmalate:NAD+ oxidoreductase (EC 1.1.1.85), encoded by GOX0191 or MetaCyc_GHB3_191_MONOMER.
- (2R,3S)-3-isopropylmalate(2-) <=> 2-isopropylmaleate(2-) + H2O in the intracellular. 3-Isopropylmalate hydro-lyase (EC 4.2.1.33), encoded by GOX0192 or GOX0193 or MetaCyc_GHB3_192_MONOMER or MetaCyc_GHB3_193_MONOMER.
- (2S)-2-isopropylmalate(2-) <=> 2-isopropylmaleate(2-) + H2O in the intracellular. 2-Isopropylmalate hydro-lyase (EC 4.2.1.33), encoded by GOX0192 or GOX0193 or MetaCyc_GHB3_192_MONOMER or MetaCyc_GHB3_193_MONOMER.
- H(+) + NADH(2-) + NH4(+) + 4-methyl-2-oxopentanoate <=> L-leucine zwitterion + H2O + NAD(+) in the intracellular. L-leucine:NAD+ oxidoreductase (deaminating) (EC 1.4.1.9), encoded by GOX0450.
- 4-methyl-2-oxopentanoate + L-glutamate <=> L-leucine zwitterion + 2-oxoglutarate in the intracellular. L-Leucine:2-oxoglutarate aminotransferase (EC 2.6.1.42, 2.6.1.6, 2.6.1.67), encoded by GOX0450 or MetaCyc_GHB3_450_MONOMER.
- 3-methyl-2-oxobutanoate + L-glutamate <=> L-valine zwitterion + 2-oxoglutarate in the intracellular. L-Valine:2-oxoglutarate aminotransferase (EC 2.6.1.42, 2.6.1.6), encoded by GOX0450 or MetaCyc_GHB3_450_MONOMER.
- 2-oxoglutarate + L-isoleucine zwitterion <=> (S)-3-methyl-2-oxovalerate + L-glutamate in the intracellular. L-Isoleucine:2-oxoglutarate aminotransferase (EC 2.6.1.42, 2.6.1.67), encoded by GOX0450 or MetaCyc_GHB3_450_MONOMER.
- H2O + (S)-3-methyl-2-oxovalerate <=> (2R,3R)-2,3-dihydroxy-3-methylpentanoate in the intracellular. (R)-2,3-Dihydroxy-3-methylpentanoate hydro-lyase (EC 4.2.1.9), encoded by GOX2491 or MetaCyc_GHB3_2489_MONOMER.
- H(+) + (R)-3-hydroxy-3-methyl-2-oxopentanoate + NADPH <=> (2R,3R)-2,3-dihydroxy-3-methylpentanoate + NADP(+) in the intracellular. (R)-2,3-Dihydroxy-3-methylpentanoate:NADP+ oxidoreductase (isomerizing) (EC 1.1.1.86), encoded by GOX1089.
- H(+) + 3-hydroxy-3-methyl-2-oxobutanoate + NADPH <=> NADP(+) + 2,3-dihydroxy-3-methylbutanoate in the intracellular. (R)-2,3-Dihydroxy-3-methylbutanoate:NADP+ oxidoreductase (isomerizing) (EC 1.1.1.86), encoded by GOX1089.
- 2,3-dihydroxy-3-methylbutanoate <=> H2O + 3-methyl-2-oxobutanoate in the intracellular. 2,3-Dihydroxy-3-methylbutanoate hydro-lyase (EC 4.2.1.9), encoded by GOX2491 or MetaCyc_GHB3_2489_MONOMER.
- H2O + acetyl-CoA(4-) + 3-methyl-2-oxobutanoate <=> H(+) + CoA + (2S)-2-isopropylmalate(2-) in the intracellular. acetyl-CoA:3-methyl-2-oxobutanoate C-acetyltransferase (thioester-hydrolysing, carboxymethyl-forming) (EC 2.3.3.13, 4.1.3.12), encoded by GOX1733 or MetaCyc_GHB3_1731_MONOMER.
- 3-methyl-2-oxobutanoate + L-alanine zwitterion <=> L-valine zwitterion + pyruvate in the intracellular. L-Valine:pyruvate aminotransferase (EC 2.6.1.66), encoded by GOX0450.
- H(+) + 2-oxobutanoate + pyruvate <=> (S)-2-hydroxy-2-ethyl-3-oxobutanoate + CO(2) in the intracellular. pyruvate:2-oxobutanoate acetaldehydetransferase (decarboxylating) (EC 2.2.1.6, 4.1.3.18), encoded by GOX1087 or GOX1088 or MetaCyc_GHB3_1085_MONOMER or MetaCyc_GHB3_1086_MONOMER.
- (S)-2-hydroxy-2-ethyl-3-oxobutanoate <=> (R)-3-hydroxy-3-methyl-2-oxopentanoate in the intracellular. (S)-2-Aceto-2-hydroxybutanoate:NADP+ oxidoreductase (isomerizing) (EC 1.1.1.86, 5.4.99.3), encoded by GOX1089.
- H(+) + 2 pyruvate <=> CO(2) + 2-acetyllactate in the intracellular. pyruvate:pyruvate acetaldehydetransferase (decarboxylating) (EC 2.2.1.6, 4.1.3.18), encoded by GOX1087 or GOX1088 or MetaCyc_GHB3_1085_MONOMER or MetaCyc_GHB3_1086_MONOMER.
- 3-hydroxy-3-methyl-2-oxobutanoate <=> 2-acetyllactate in the intracellular. 2-Acetolactate methylmutase (EC 1.1.1.86, 5.4.99.3), encoded by GOX1089.
- H(+) + (2S)-2-isopropyl-3-oxosuccinate(2-) <=> CO(2) + 4-methyl-2-oxopentanoate in the intracellular. R01652 (EC 1.1.1.85), encoded by GOX0191.
- H(+) + NADH(2-) + NH4(+) + 3-methyl-2-oxobutanoate <=> L-valine zwitterion + H2O + NAD(+) in the intracellular. L-Valine:NAD+ oxidoreductase(deaminating) (EC 1.4.1.23, 1.4.1.9), encoded by GOX0450.
- H2O + L-isoleucine zwitterion + NAD(+) <=> H(+) + NADH(2-) + NH4(+) + (S)-3-methyl-2-oxovalerate in the intracellular. L-Isoleucine:NAD+ oxidoreductase(deaminating) (EC 1.4.1.9), encoded by GOX0450.
- NH4(+) + 2-oxobutanoate <=> L-threonine zwitterion in the intracellular. L-threonine ammonia-lyase (2-oxobutanoate-forming) (EC 4.3.1.19), encoded by GOX0325 or MetaCyc_GHB3_325_MONOMER.
- H2O + citraconate(2-) <=> D-citramalate(2-) in the intracellular. (R)-2-Methylmalate hydro-lyase (EC 4.2.1.35), encoded by GOX0192 or GOX0193.

Genes: GOX0325, MetaCyc_GHB3_325_MONOMER, GOX0450, MetaCyc_GHB3_450_MONOMER, GOX0192, GOX0193, GOX0191, GOX1089, MetaCyc_GHB3_192_MONOMER, MetaCyc_GHB3_193_MONOMER, MetaCyc_GHB3_191_MONOMER, GOX1733, MetaCyc_GHB3_1731_MONOMER, GOX2491, MetaCyc_GHB3_2489_MONOMER, GOX1087, GOX1088, MetaCyc_GHB3_1085_MONOMER, MetaCyc_GHB3_1086_MONOMER